Flagellar assembly - Bordetella genomosp. 13
KEGG pathway bgm02040
Organism: Bordetella genomosp. 13 (Prokaryotes > Bacteria > Betaproteobacteria > Bordetella)
Projected from a reference pathway through KEGG orthologs, so not all of it need apply to this organism.
Only part of this genome's gene assignments is listed here.
Class: Cellular Processes > Cell motility

## Genes
CAL15_07935: flagellar basal body rod protein FlgB [K02387]
flgD (CAL15_07925): flagellar basal-body rod modification protein FlgD [K02389]
CAL15_07920: flagellar biosynthesis protein FlgE [K02390]
flgF (CAL15_07915): flagellar basal-body rod protein FlgF [K02391]
CAL15_07900: flagellar biosynthesis protein FlgI [K02394]
CAL15_07895: flagellar assembly peptidoglycan hydrolase FlgJ [K02395]
CAL15_07885: flagellar hook-associated protein 3 [K02397]
CAL15_07965: flagellar biosynthesis protein FlhB [K02401]
fliA (CAL15_08035): RNA polymerase sigma factor FliA [K02405]
CAL15_08040: flagellin [K02406]
CAL15_07815: flagellar protein export ATPase FliI [K02412; EC 7.4.2.8]
CAL15_07775: flagellar protein FliT [K02423]
CAL15_08310: amino acid ABC transporter substrate-binding protein [K02424]
CAL15_08020: flagellar motor stator protein MotA [K02556]
CAL15_08735: chemotaxis protein MotA [K02556]
motB (CAL15_08015): flagellar motor protein MotB [K02557]
CAL15_08740: hypothetical protein [K02557]
